# Phosphotransferase system (PTS) - Staphylococcus aureus subsp. aureus MW2 (CA-MRSA)
KEGG pathway sam02060
Organism: Staphylococcus aureus subsp. aureus MW2 (CA-MRSA) (Prokaryotes > Bacteria > Bacilli > Staphylococcus)
Genes are placed on KEGG's reference pathway by orthology. The organism may not use every step.
Class: Environmental Information Processing > Membrane transport

The phosphoenolpyruvate (PEP)-dependent phosphotransferase system (PTS) is a major mechanism used by bacteria for uptake of carbohydrates, particularly hexoses, hexitols, and disaccharides, where the source of energy is from PEP. The PTS consists of two general components, enzyme I (EI) and histidine phosphocarrier protein (HPr), and of membrane-bound sugar specific permeases (enzymes II). Each enzyme II (EII) complex consists of one or two hydrophobic integral membrane domains (domains C and D) and two hydrophilic domains (domains A and B). EII complexes may exist as distinct proteins or as a single multidomain protein. The PTS catalyzes the uptake of carbohydrates and their conversion into their respective phosphoesters during transport. There are four successive phosphoryl transfers in the PTS. Initial autophosphorylation of EI, using PEP as a substrate, is followed by transfer of the phosphoryl group from EI to HPr. EIIA catalyzes the self-phosphoryl transfer from HPr after which the phosphoryl group is transferred to histidine or cysteine residues of EIIB. The sugar is transported through the membrane-bound EIIC and is phosphorylated by the appropriate sugar-specific EIIB.

[Interactions and regulation (reference wiring, genes placed by orthology)]
* ptsI activates ptsH by phosphorylation.
* ptsH activates MW1312 [crr], ptaA, the complex of ORFID:MW0218 + MW1312 [crr], glcA/ptsG, ORFID:MW0166/scrA, the complex of treP + MW1312 [crr], the complex of lacE + lacF, mtlA/mtlF, the complex of ORFID:MW0222 + gatC + ORFID:MW0221, the complex of ORFID:MW0306 + ORFID:MW0308 + hypothetical protein and ORFID:MW2562 by phosphorylation.
* MW1312 [crr] is linked to D-Glucose 6-phosphate (relation type not given).
* glcA/ptsG is linked to D-Glucose 6-phosphate (relation type not given).
* ptaA is linked to N-Acetyl-D-glucosamine 6-phosphate (relation type not given).
* The complex of ORFID:MW0218 + MW1312 [crr] is linked to Maltose 6'-phosphate/D-Glucose 6-phosphate (relation type not given).
* ORFID:MW0166/scrA is linked to Sucrose 6-phosphate (relation type not given).
* glcA/ptsG is linked to D-Glucosamine 6-phosphate (relation type not given).
* MW1312 [crr] is linked to Arbutin 6-phosphate/Salicin 6-phosphate/6-Phospho-beta-D-glucosyl-(1,4)-D-glucose (relation type not given).
* MW1312 [crr] is linked to N-Acetylmuramic acid 6-phosphate (relation type not given).
* The complex of treP + MW1312 [crr] is linked to alpha,alpha'-Trehalose 6-phosphate (relation type not given).
* The complex of ORFID:MW0222 + gatC + ORFID:MW0221 is linked to Galactitol 1-phosphate (relation type not given).
* ORFID:MW2562 activates D-Mannose 6-phosphate by phosphorylation.
* mtlA/mtlF is linked to D-Mannitol 1-phosphate (relation type not given).
* The complex of lacE + lacF is linked to Lactose 6'-phosphate (relation type not given).
* The complex of ORFID:MW0306 + ORFID:MW0308 + hypothetical protein is linked to L-Ascorbate 6-phosphate (relation type not given).
* ptsH activates ORFID:MW2562/fruA by phosphorylation.
* D-Glucose is linked to MW1312 [crr] (relation type not given).
* fruB is linked to beta-D-Fructose 1,6-bisphosphate (relation type not given).
* N-Acetyl-D-glucosamine is linked to ptaA (relation type not given).
* Maltose/D-Glucose is linked to the complex of ORFID:MW0218 + MW1312 [crr] (relation type not given).
* D-Glucose/D-Glucoside is linked to glcA/ptsG (relation type not given).
* D-Glucosamine is linked to glcA/ptsG (relation type not given).
* Sucrose is linked to ORFID:MW0166/scrA (relation type not given).
* Arbutin/Salicin/Cellobiose is linked to MW1312 [crr] (relation type not given).
* alpha,alpha-Trehalose is linked to the complex of treP + MW1312 [crr] (relation type not given).
* N-Acetylmuramate is linked to MW1312 [crr] (relation type not given).
* Galactitol is linked to the complex of ORFID:MW0222 + gatC + ORFID:MW0221 (relation type not given).
* Lactose is linked to the complex of lacE + lacF (relation type not given).
* Mannitol is linked to mtlA/mtlF (relation type not given).
* D-Mannose activates ORFID:MW2562 by phosphorylation.
* Ascorbate is linked to the complex of ORFID:MW0306 + ORFID:MW0308 + hypothetical protein (relation type not given).

[Genes]
* ptsI (MW0966): phosphoenolpyruvate-protein phosphatase [K08483; EC 2.7.3.9]
* ptsH (MW0965): phophocarrier protein HPR [K02784]
* glcA (MW0163): ORFID:MW0163; PTS enzyme II (EC 2.7.1.69), glucose-specific, factor IIA homologue [K02765, K20118; EC 2.7.1.-, 2.7.1.199]
* ptsG (MW2459): PTS system glucose-specific IIABC component [K02765, K20118; EC 2.7.1.-, 2.7.1.199]
* MW1312: PTS system glucose-specific enzyme II A component [K02777; EC 2.7.1.-]
* ptaA (MW1668): PTS system N-acetylglucosamine-specific IIABC component [K02804; EC 2.7.1.193]
* ORFID:MW0218 (MW0218): PTS enzyme (EC 2.7.1.69), maltose- and glucose-specific, factor II homologue [K02791; EC 2.7.1.199, 2.7.1.208]
* ORFID:MW0166 (MW0166): hypothetical protein, similar to sucrose phosphotransferase enzyme II [K02810; EC 2.7.1.211]
* scrA (MW2299): PTS system sucrose-specific IIBC component [K02810; EC 2.7.1.211]
* glvC (MW2244): PTS system arbutin-like IIBC component [K02750; EC 2.7.1.208, 2.7.1.-]
* treP (MW0428): PTS enzyme II [K02819; EC 2.7.1.201]
* ORFID:MW2562 (MW2562): fructose phosphotransferase system enzyme fruA homolog [K02768, K02769, K02770, K25814; EC 2.7.1.202, 2.7.1.202, 2.7.1.202, 2.7.1.191]
* mtlA (MW2084): PTS system mannitol specific IIA component [K02798; EC 2.7.1.197]
* mtlF (MW2082): PTS system mannitol specific IIBC component [K02800; EC 2.7.1.197]
* lacF (MW2117): PTS system lactose-specific IIA component [K02786; EC 2.7.1.207]
* lacE (MW2116): PTS system lactose-specific IIBC component [K02788; EC 2.7.1.207]
* ORFID:MW0221 (MW0221): hypothetical protein, similar to PTS fructose-specific enzyme IIBC component [K02773; EC 2.7.1.200]
* ORFID:MW0222 (MW0222): hypothetical protein, similar to PTS, galactitol-specific IIB component [K02774; EC 2.7.1.200]
* gatC (MW0223): probable PTS galactitol-specific enzyme IIC component [K02775]
* ORFID:MW0308 (MW0308): hypothetical protein, similar to PTS fructose-specific enzyme IIBC component [K02821; EC 2.7.1.194]
* hypothetical protein (MW0307): conserved hypothetical protein [K02822; EC 2.7.1.194]
* ORFID:MW0306 (MW0306): hypothetical protein, similar to transport protein SgaT [K03475]
* fruA (MW0662): fructose specific permease [K02768, K02769, K02770; EC 2.7.1.202, 2.7.1.202, 2.7.1.202]
* fruB (MW0661): fructose 1-phosphate kinase [K00882; EC 2.7.1.56]

[Compounds on the reference map, across all species]
Pyruvate; D-Glucose; Ascorbate; Phosphoenolpyruvate; Sucrose; D-Glucose 6-phosphate; D-Fructose; N-Acetyl-D-glucosamine; D-Mannose; Cellobiose; Maltose; Lactose; D-Mannose 6-phosphate; D-Glucosamine; D-Glucosamine 6-phosphate; N-Acetyl-D-glucosamine 6-phosphate; Mannitol; D-Mannitol 1-phosphate; alpha,alpha'-Trehalose 6-phosphate; Nitrogen; D-Sorbitol; beta-D-Glucoside; alpha,alpha-Trehalose; D-Fructose 1-phosphate; Sorbitol 6-phosphate; N-Acetyl-D-galactosamine; Phospho-beta-D-glucoside; Salicin; Sorbose; Galactitol; D-Galactosamine; N-Acetylmuramate; Sorbose 1-phosphate; Lactose 6'-phosphate; Maltose 6-phosphate; Arbutin; Arbutin 6-phosphate; Salicin 6-phosphate; Galactitol 1-phosphate; N-Acetyl-D-galactosamine 6-phosphate; D-Galactosamine 6-phosphate; 2-O-(alpha-D-Mannosyl)-D-glycerate; L-Ascorbate 6-phosphate; Sucrose 6-phosphate; N-Acetylmuramic acid 6-phosphate; 2-O-(6-Phospho-alpha-mannosyl)-D-glycerate
